One subsystem of SRR9219861.asm1 (Gibbons-Lab/2021_microbiome_course_data), a genome-scale metabolic model of an organism or community that the file does not name: 8 reactions and 2 genes.
The model file names no subsystems; reactions are grouped by the subsystem or pathway that their identifiers have in BiGG, VMH, KEGG or MetaCyc, so a group may be only a fragment of its pathway.

1. NADH hydratase
   H2O + Nicotinamide adenine dinucleotide - reduced => (R)-NADHX  (cytosol)
   Genes: k141_113_87 (can also be spontaneous)

2. NADHX epimerase
   Adenosine 5'-(3-{5-[(2S)-5-carbamoyl-2-hydroxy-3,4-dihydropyridin-1-yl]-5-deoxy-?-D-ribofuranosyl} dihydrogen diphosphate) <=> (R)-NADHX  (cytosol)
   Genes: k141_49_37

3. NADH hydratase
   H2O + Nicotinamide adenine dinucleotide - reduced => Adenosine 5'-(3-{5-[(2S)-5-carbamoyl-2-hydroxy-3,4-dihydropyridin-1-yl]-5-deoxy-?-D-ribofuranosyl} dihydrogen diphosphate)  (cytosol)
   Genes: k141_113_87 (can also be spontaneous)

4. NADHX dehydratase
   ADP + Adenosine 5'-(3-{5-[(2S)-5-carbamoyl-2-hydroxy-3,4-dihydropyridin-1-yl]-5-deoxy-?-D-ribofuranosyl} dihydrogen diphosphate) => AMP + H+ + Nicotinamide adenine dinucleotide - reduced + Phosphate  (cytosol)
   Genes: k141_49_37

5. NADPH hydratase
   H2O + Nicotinamide adenine dinucleotide phosphate - reduced => (R)-NADPHX  (cytosol)
   Genes: k141_113_87 (can also be spontaneous)

6. NADPHX epimerase
   (R)-NADPHX <=> (S)-NADPHX  (cytosol)
   Genes: k141_49_37

7. NADPHX dehydratase
   ADP + (S)-NADPHX => AMP + H+ + Nicotinamide adenine dinucleotide phosphate - reduced + Phosphate  (cytosol)
   Genes: k141_49_37

8. NADPH hydratase
   H2O + Nicotinamide adenine dinucleotide phosphate - reduced => (S)-NADPHX  (cytosol)
   Genes: k141_113_87 (can also be spontaneous)

Subsystem: Metabolite Repair